De Novo Triacylglycerol Biosynthesis TG(i-21:0/16:0/i-14:0) (SMP0111354, PW112397)

Organism: Bos taurus
Category: Metabolite Pathway / Metabolic
Propagated by homology from SMP0040873

Summary
A triglyceride (TG, triacylglycerol, TAG, or triacylglyceride) is an ester derived from glycerol and three fatty acids. Triglycerides are the main constituents of body fat in humans and other animals, as well as vegetable fat. They are also present in the blood to enable the bidirectional transference of adipose fat and blood glucose from the liver, and are a major component of human skin oils (Wikipedia). De novo biosynthesis of triglycerides is also known as the phosphatidic acid pathway, and it is mainly associated with the liver and adipose tissue. All membrane-localized enzymes are coloured dark green in the image. First, dihydroxyacetone phosphate (or glycerone phosphate) from glycolysis is used by the cytosolic enzyme glycerol-3-phosphate dehydrogenase [NAD(+)] to synthesize sn-glycerol 3-phosphate. Second, the mitochondrial outer membrane enzyme glycerol-3-phosphate acyltransferase esterifies an acyl-group to the sn-1 position of sn-glycerol 3-phosphate to form 1-acyl-sn-glycerol 3-phosphate (lysophosphatidic acid or LPA). The next three steps are localized to the endoplasmic reticulum membrane. The enzyme 1-acyl-sn-glycerol-3-phosphate acyltransferase converts LPA into phosphatidic acid (1,2-diacyl-sn-glycerol 3-phosphate) by esterifying an acyl-group to the sn-2 position of the glycerol backbone. Next, magnesium-dependent phosphatidate phosphatase catalyzes the conversion of phosphatidic acid into diacylglycerol. Last, the enzyme diacylglycerol O-acyltransferase synthesizes triacylglycerol from diacylglycerol and a fatty acyl-CoA.

Reactions
1. NADH + Dihydroxyacetone phosphate + Hydrogen Ion => NAD + Glycerol 3-phosphate; catalyst: Glycerol-3-phosphate dehydrogenase [NAD(+)], cytoplasmic (GPD1)
2. Isoheneicosanoyl-CoA + Glycerol 3-phosphate => Coenzyme A + LPA(i-21:0/0:0); catalyst: Dihydroxyacetone phosphate acyltransferase (GNPAT)
3. Transport: LPA(i-21:0/0:0) [Mitochondrial Outer Membrane] => LPA(i-21:0/0:0) [Endoplasmic Reticulum Membrane]
4. Palmityl-CoA + LPA(i-21:0/0:0) => Coenzyme A + PA(i-21:0/16:0); catalyst: 1-acyl-sn-glycerol-3-phosphate acyltransferase alpha (AGPAT1)
5. Water + PA(i-21:0/16:0) => DG(i-21:0/16:0/0:0) + Phosphate; catalyst: Lipin 1 (LPIN1)
6. DG(i-21:0/16:0/0:0) + Isotetradecanoyl-CoA => Coenzyme A + TG(i-21:0/16:0/i-14:0); catalyst: Diacylglycerol O-acyltransferase 1 (DGAT1)

Linked pathways
Glycolysis via Dihydroxyacetone phosphate

Proteins
Glycerol-3-phosphate dehydrogenase [NAD(+)], cytoplasmic (GPD1, Q5EA88); Dihydroxyacetone phosphate acyltransferase (GNPAT, A4IF87); Lipin 1 (LPIN1, E1BPE8); Diacylglycerol O-acyltransferase 1 (DGAT1, Q8MK44); 1-acyl-sn-glycerol-3-phosphate acyltransferase alpha (AGPAT1, Q95JH2)

Metabolites
Coenzyme A; DG(i-21:0/16:0/0:0); Dihydroxyacetone phosphate; Glycerol 3-phosphate; Hydrogen Ion; Isoheneicosanoyl-CoA; Isotetradecanoyl-CoA; LPA(i-21:0/0:0); NAD; NADH; PA(i-21:0/16:0); Palmityl-CoA; Phosphate; TG(i-21:0/16:0/i-14:0); Water

References
PMID 8944226, PMID 16305752, PMID 11860120, PMID 19393038, PMID 11827942, PMID 12077321